One subsystem of Path2Models BMID000000142649, a genome-scale metabolic model of Enterococcus faecalis (strain ATCC 47077 / OG1RF): 2 reactions and 2 genes.
The model assigns no subsystems; reactions are grouped by the KEGG pathway of their KEGG reaction, so a group may be only a fragment of its pathway. Arrows are two-way because the pipeline did not curate directions.

- H(+) + NADH(2-) + 1-naphthaldehyde <-> (1-naphthyl)methanol + NAD(+) in the intracellular. 1-hydroxymethylnaphthalene:NAD+ oxidoreductase (EC 1.1.1.1), encoded by OG1RF_10627 or OG1RF_11533.
- H(+) + NADH(2-) + 2-naphthaldehyde <-> (2-naphthyl)methanol + NAD(+) in the intracellular. (2-naphthyl)methanol:NAD+ oxidoreductase (EC 1.1.1.1, 1.1.1.90), encoded by OG1RF_10627 or OG1RF_11533.

Genes: OG1RF_10627, OG1RF_11533

Subsystem: Naphthalene degradation